Alcanivorax-pacificus (paromita98/RECONSTRUCTION-OF-GENOME-SCALE-METABOLIC-MODEL): all-trans-farnesol biosynthesis
Organism: Isoalcanivorax pacificus
4 reactions.

reaction | equation | compartment | EC | gene rule | PMID
Isopentenyl-diphosphate delta3-delta2-isomerase | Isopentenyldiphosphate <=> DMAPP | cytosol | 5.3.3.2 | - | -
Dimethylallyl-diphosphate:isopentenyl-diphosphate | Isopentenyldiphosphate + DMAPP <=> PPi + H+ + Geranyldiphosphate | cytosol | 2.5.1.1 | - | -
Geranyl-diphosphate:isopentenyl-diphosphate geranyltrans-transferase | Isopentenyldiphosphate + Geranyldiphosphate => PPi + H+ + Farnesyldiphosphate | cytosol | 2.5.1.10 | - | -
Isopentenyl phosphate isomerase | Isopentenyl phosphate <=> DMAP | cytosol | 5.3.3.2 | - | -